# Cardiolipin Biosynthesis CL(11:0/i-16:0/17:0/a-25:0) (SMP0188180)

Organism: Homo sapiens
Category: Metabolite Pathway / Metabolic

## Description
Cardiolipin (CL) is an important component of the inner mitochondrial membrane where it constitutes about 20% of the total lipid composition. It is essential for the optimal function of numerous enzymes that are involved in mitochondrial energy metabolism (Wikipedia). Cardiolipin biosynthesis occurs mainly in the mitochondria, but there also exists an alternative synthesis route for CDP-diacylglycerol that takes place in the endoplasmic reticulum. This second route may supplement this pathway. All membrane-localized enzymes are coloured dark green in the image. First, dihydroxyacetone phosphate (or glycerone phosphate) from glycolysis is used by the cytosolic enzyme glycerol-3-phosphate dehydrogenase [NAD(+)] to synthesize sn-glycerol 3-phosphate. Second, the mitochondrial outer membrane enzyme glycerol-3-phosphate acyltransferase esterifies an acyl-group to the sn-1 position of sn-glycerol 3-phosphate to form 1-acyl-sn-glycerol 3-phosphate (lysophosphatidic acid or LPA). Third, the enzyme 1-acyl-sn-glycerol-3-phosphate acyltransferase converts LPA into phosphatidic acid (PA or 1,2-diacyl-sn-glycerol 3-phosphate) by esterifying an acyl-group to the sn-2 position of the glycerol backbone. PA is then transferred to the inner mitochondrial membrane to continue cardiolipin synthesis. Fourth, magnesium-dependent phosphatidate cytidylyltransferase catalyzes the conversion of PA into CDP-diacylglycerol. Fifth, CDP-diacylglycerol--glycerol-3-phosphate 3-phosphatidyltransferase synthesizes phosphatidylglycerophosphate (PGP). Sixth, phosphatidylglycerophosphatase and protein-tyrosine phosphatase dephosphorylates PGP to form phosphatidylglycerol (PG). Last, cardiolipin synthase catalyzes the synthesis of cardiolipin by transferring a phosphatidyl group from a second CDP-diacylglycerol to PG. It requires a divalent metal cation cofactor.

## References
PMID 16678169, PMID 21173190, PMID 22409430, PMID 18238778, PMID 16460752, PMID 24549054, PMID 7772607, PMID 14702039, PMID 17974005